Carnobacterium_maltaromaticum_A40_bc84_testmultiplegenomes (TheMEMOLab/SalmonMicrobialGenomeAtlas_SMGA): Nucleotide interconversion
Organism: Carnobacterium maltaromaticum
67 reactions and 53 genes.

reaction | equation | compartment | EC | gene rule | PMID
2,3-Cyclic UMP 3-nucleotidohydrolase | 2,3-cyclic UMP(1-) + H2O -> 3-UMP(2-) + H+ | cytosol | - | Carnobacterium_maltaromaticum_A40_bc84__testmultiplegenomes.RAST.CDS.2567 or Carnobacterium_maltaromaticum_A40_bc84__testmultiplegenomes.RAST.CDS.625 | -
2,3-Cyclic CMP 3-nucleotidohydrolase | 2,3-Cyclic CMP + H2O -> 3-cmp + H+ | cytosol | - | Carnobacterium_maltaromaticum_A40_bc84__testmultiplegenomes.RAST.CDS.625 or Carnobacterium_maltaromaticum_A40_bc84__testmultiplegenomes.RAST.CDS.2567 | -
2,3-Cyclic AMP 3-nucleotidohydrolase | 2,3-Cyclic AMP + H2O -> 3-AMP(2-) + H+ | cytosol | - | Carnobacterium_maltaromaticum_A40_bc84__testmultiplegenomes.RAST.CDS.625 or Carnobacterium_maltaromaticum_A40_bc84__testmultiplegenomes.RAST.CDS.2567 | -
2,3-Cyclic GMP 3-nucleotidohydrolase | 2,3-Cyclic GMP + H2O -> 3-GMP + H+ | cytosol | - | Carnobacterium_maltaromaticum_A40_bc84__testmultiplegenomes.RAST.CDS.625 or Carnobacterium_maltaromaticum_A40_bc84__testmultiplegenomes.RAST.CDS.2567 | -
Adenylate Kinase | AMP + ATP <-> 2 ADP | cytosol | 2.7.4.3 | Carnobacterium_maltaromaticum_A40_bc84__testmultiplegenomes.RAST.CDS.3905 or Carnobacterium_maltaromaticum_A40_bc84__testmultiplegenomes.RAST.CDS.3904 | -
Adenylate Cyclase | ATP -> 3,5-cyclic AMP(1-) + Diphosphate | cytosol | 4.6.1.1 | Carnobacterium_maltaromaticum_A40_bc84__testmultiplegenomes.RAST.CDS.2685 | -
ADPribose Diphosphatase | ADPribose + H2O -> AMP + 2 H+ + alpha-D-Ribose 5-phosphate | cytosol | 3.6.1.13 | Carnobacterium_maltaromaticum_A40_bc84__testmultiplegenomes.RAST.CDS.1402 | -
3, 5-Bisphosphate Nucleotidase | H2O + adenosine 3,5-bismonophosphate(4-) -> AMP + phosphate | cytosol | 3.1.3.7, 3.1.3.97 | - | -
CTP Synthase (NH3) | ATP + Ammonium + UTP -> ADP + CTP + 2 H+ + phosphate | cytosol | 6.3.4.2 | Carnobacterium_maltaromaticum_A40_bc84__testmultiplegenomes.RAST.CDS.3187 or Carnobacterium_maltaromaticum_A40_bc84__testmultiplegenomes.RAST.CDS.3186 | -
Nucleoside triphosphate pyrophosphorylase (ctp) | CTP + H2O -> CMP + H+ + Diphosphate | cytosol | 3.6.1.65, 3.6.1.8, 3.6.1.9 | Carnobacterium_maltaromaticum_A40_bc84__testmultiplegenomes.RAST.CDS.561 | -
ribonucleoside-triphosphate reductase (CTP) | CTP + Reduced thioredoxin -> dCTP + H2O + Oxidized thioredoxin | cytosol | 1.17.4.2 | Carnobacterium_maltaromaticum_A40_bc84__testmultiplegenomes.RAST.CDS.1332 | -
Cytidine hydrolase | Cytidine + H2O -> cytosine + D-ribose | cytosol | 3.2.2.3, 3.2.2.8 | Carnobacterium_maltaromaticum_A40_bc84__testmultiplegenomes.RAST.CDS.1490 or Carnobacterium_maltaromaticum_A40_bc84__testmultiplegenomes.RAST.CDS.1489 | -
ATPcytidine 5-Phosphotransferase | ATP + Cytidine -> ADP + CMP + H+ | cytosol | 2.7.1.213, 2.7.1.48 | Carnobacterium_maltaromaticum_A40_bc84__testmultiplegenomes.RAST.CDS.1528 | -
cytidine kinase (GTP) | Cytidine + GTP -> CMP + GDP + H+ | cytosol | 2.7.1.213, 2.7.1.48 | Carnobacterium_maltaromaticum_A40_bc84__testmultiplegenomes.RAST.CDS.1528 | -
ITPcytidine 5-phosphotransferase | Cytidine + ITP(3-) -> CMP + H+ + IDP(3-) | cytosol | - | Carnobacterium_maltaromaticum_A40_bc84__testmultiplegenomes.RAST.CDS.1528 | -
UTPcytidine 5-phosphotransferase | Cytidine + UTP -> CMP + H+ + UDP | cytosol | - | Carnobacterium_maltaromaticum_A40_bc84__testmultiplegenomes.RAST.CDS.1528 | -
Cytidylate Kinase (CMP) | ATP + CMP <-> ADP + CDP | cytosol | 2.7.4.14, 2.7.4.25 | Carnobacterium_maltaromaticum_A40_bc84__testmultiplegenomes.RAST.CDS.1767 | -
Ribonucleoside-Diphosphate Reductase (CDP) | CDP + Reduced thioredoxin -> dCDP + H2O + Oxidized thioredoxin | cytosol | 1.17.4.1 | Carnobacterium_maltaromaticum_A40_bc84__testmultiplegenomes.RAST.CDS.3843 and Carnobacterium_maltaromaticum_A40_bc84__testmultiplegenomes.RAST.CDS.3842 and Carnobacterium_maltaromaticum_A40_bc84__testmultiplegenomes.RAST.CDS.3841 | -
Cytidylate Kinase (dCMP) | ATP + dCMP <-> ADP + dCDP | cytosol | 2.7.4.13, 2.7.4.14, 2.7.4.25 | Carnobacterium_maltaromaticum_A40_bc84__testmultiplegenomes.RAST.CDS.1767 | -
Deoxyuridine Kinase (ATP:Deoxyuridine) | ATP + Deoxyuridine -> ADP + dUMP + H+ | cytosol | 2.7.1.145, 2.7.1.21 | Carnobacterium_maltaromaticum_A40_bc84__testmultiplegenomes.RAST.CDS.930 | -
Thymidylate Synthase | dUMP + 5,10-Methylenetetrahydrofolate -> 7,8-Dihydrofolate + dTMP | cytosol | 2.1.1.45 | Carnobacterium_maltaromaticum_A40_bc84__testmultiplegenomes.RAST.CDS.1824 | -
DTMP Kinase | ATP + dTMP -> ADP + dTDP | cytosol | 2.7.4.12, 2.7.4.13, 2.7.4.9 | Carnobacterium_maltaromaticum_A40_bc84__testmultiplegenomes.RAST.CDS.3813 or Carnobacterium_maltaromaticum_A40_bc84__testmultiplegenomes.RAST.CDS.3812 or Carnobacterium_maltaromaticum_A40_bc84__testmultiplegenomes.RAST.CDS.3814 | -
Nucleoside-Diphosphate Kinase (ATP:dTDP) | ATP + dTDP <-> ADP + dTTP | cytosol | 2.7.4.6 | - | -
Nucleoside triphosphate pyrophosphorylase (dttp) | dTTP + H2O -> dTMP + H+ + Diphosphate | cytosol | 3.6.1.19, 3.6.1.9 | Carnobacterium_maltaromaticum_A40_bc84__testmultiplegenomes.RAST.CDS.561 | -
ATP:dUMP Phosphotransferase | ATP + dUMP <-> ADP + dUDP | cytosol | - | Carnobacterium_maltaromaticum_A40_bc84__testmultiplegenomes.RAST.CDS.3814 or Carnobacterium_maltaromaticum_A40_bc84__testmultiplegenomes.RAST.CDS.3813 or Carnobacterium_maltaromaticum_A40_bc84__testmultiplegenomes.RAST.CDS.3812 | -
Deoxyuridine Phosphorylase | Deoxyuridine + phosphate <-> 2-Deoxy-D-ribose 1-phosphate + uracil | cytosol | 2.4.2.1, 2.4.2.2, 2.4.2.3 | (Carnobacterium_maltaromaticum_A40_bc84__testmultiplegenomes.RAST.CDS.1837 or Carnobacterium_maltaromaticum_A40_bc84__testmultiplegenomes.RAST.CDS.1752 or Carnobacterium_maltaromaticum_A40_bc84__testmultiplegenomes.RAST.CDS.3144 or Carnobacterium_maltaromaticum_A40_bc84__testmultiplegenomes.RAST.CDS.3145) or Carnobacterium_maltaromaticum_A40_bc84__testmultiplegenomes.RAST.CDS.3157 | -
Inosine hydrolase | H2O + Inosine -> Hypoxanthine + D-ribose | cytosol | 3.2.2.1, 3.2.2.2, 3.2.2.8 | Carnobacterium_maltaromaticum_A40_bc84__testmultiplegenomes.RAST.CDS.1490 or Carnobacterium_maltaromaticum_A40_bc84__testmultiplegenomes.RAST.CDS.1489 | -
5-Nucleotidase (AMP) | AMP + H2O -> Adenosine + phosphate | cytosol | 3.1.3.5 | Carnobacterium_maltaromaticum_A40_bc84__testmultiplegenomes.RAST.CDS.218 or Carnobacterium_maltaromaticum_A40_bc84__testmultiplegenomes.RAST.CDS.219 or Carnobacterium_maltaromaticum_A40_bc84__testmultiplegenomes.RAST.CDS.4051 | -
Purine-Nucleoside Phosphorylase (Adenosine) | Adenosine + phosphate <-> Adenine + alpha-D-Ribose 1-phosphate | cytosol | 2.4.2.1 | Carnobacterium_maltaromaticum_A40_bc84__testmultiplegenomes.RAST.CDS.3145 or Carnobacterium_maltaromaticum_A40_bc84__testmultiplegenomes.RAST.CDS.3144 or Carnobacterium_maltaromaticum_A40_bc84__testmultiplegenomes.RAST.CDS.1752 or Carnobacterium_maltaromaticum_A40_bc84__testmultiplegenomes.RAST.CDS.1837 | -
adenine deaminase | Adenine + H2O + H+ -> Hypoxanthine + Ammonium | cytosol | 3.5.4.2 | Carnobacterium_maltaromaticum_A40_bc84__testmultiplegenomes.RAST.CDS.4010 | -
Purine-Nucleoside Phosphorylase (Xanthosine) | phosphate + xanthosine <-> alpha-D-Ribose 1-phosphate + Xanthine | cytosol | 2.4.2.-, 2.4.2.1 | Carnobacterium_maltaromaticum_A40_bc84__testmultiplegenomes.RAST.CDS.3145 or Carnobacterium_maltaromaticum_A40_bc84__testmultiplegenomes.RAST.CDS.3144 or Carnobacterium_maltaromaticum_A40_bc84__testmultiplegenomes.RAST.CDS.1752 or Carnobacterium_maltaromaticum_A40_bc84__testmultiplegenomes.RAST.CDS.1837 | -
nucleoside-triphosphatase (GTP) | GTP + H2O -> GDP + H+ + phosphate | cytosol | 3.6.1.15, 3.6.1.5, 3.6.5.1 | Carnobacterium_maltaromaticum_A40_bc84__testmultiplegenomes.RAST.CDS.1687 | -
Nucleoside Triphosphate Pyrophosphorylase (dITP) | dITP(4-) + H2O -> 2-deoxyinosine 5-phosphate(2-) + H+ + Diphosphate | cytosol | 3.6.1.-, 3.6.1.66 | Carnobacterium_maltaromaticum_A40_bc84__testmultiplegenomes.RAST.CDS.2499 | -
5-Nucleotidase (DIMP) | 2-deoxyinosine 5-phosphate(2-) + H2O -> Deoxyinosine + phosphate | cytosol | - | Carnobacterium_maltaromaticum_A40_bc84__testmultiplegenomes.RAST.CDS.3019 or Carnobacterium_maltaromaticum_A40_bc84__testmultiplegenomes.RAST.CDS.3020 | -
Nucleoside Triphosphate Pyrophosphorylase (XTP) | H2O + XTP -> H+ + Diphosphate + Xanthosine 5-phosphate | cytosol | 3.6.1.-, 3.6.1.66 | Carnobacterium_maltaromaticum_A40_bc84__testmultiplegenomes.RAST.CDS.2499 | -
GMP Synthase | ATP + L-glutamine + H2O + Xanthosine 5-phosphate -> AMP + L-glutamate + GMP + 2 H+ + Diphosphate | cytosol | 6.3.5.2 | Carnobacterium_maltaromaticum_A40_bc84__testmultiplegenomes.RAST.CDS.3268 or Carnobacterium_maltaromaticum_A40_bc84__testmultiplegenomes.RAST.CDS.3268 | -
Guanylate Kinase (GMP:ATP) | ATP + GMP <-> ADP + GDP | cytosol | 2.7.4.8 | Carnobacterium_maltaromaticum_A40_bc84__testmultiplegenomes.RAST.CDS.1675 | -
guanylate kinase (GMPdATP) | dATP + GMP <-> dADP + GDP | cytosol | 2.7.4.8 | Carnobacterium_maltaromaticum_A40_bc84__testmultiplegenomes.RAST.CDS.1675 | -
ATP:AMP Phosphotransferase Ec:2.7.4.11 | ATP + dAMP(2-) <-> ADP + dADP | cytosol | - | Carnobacterium_maltaromaticum_A40_bc84__testmultiplegenomes.RAST.CDS.3905 or Carnobacterium_maltaromaticum_A40_bc84__testmultiplegenomes.RAST.CDS.3904 | -
5-Nucleotidase (GMP) | GMP + H2O -> Guanosine + phosphate | cytosol | 3.1.3.5 | Carnobacterium_maltaromaticum_A40_bc84__testmultiplegenomes.RAST.CDS.219 or Carnobacterium_maltaromaticum_A40_bc84__testmultiplegenomes.RAST.CDS.4051 or Carnobacterium_maltaromaticum_A40_bc84__testmultiplegenomes.RAST.CDS.218 | -
Guanosine ribohydrolase | Guanosine + H2O -> Guanine + D-ribose | cytosol | 3.2.2.1, 3.2.2.8 | Carnobacterium_maltaromaticum_A40_bc84__testmultiplegenomes.RAST.CDS.1489 or Carnobacterium_maltaromaticum_A40_bc84__testmultiplegenomes.RAST.CDS.1490 | -
5-Nucleotidase (XMP) | H2O + Xanthosine 5-phosphate -> phosphate + xanthosine | cytosol | 3.1.3.5 | Carnobacterium_maltaromaticum_A40_bc84__testmultiplegenomes.RAST.CDS.219 or Carnobacterium_maltaromaticum_A40_bc84__testmultiplegenomes.RAST.CDS.4051 or Carnobacterium_maltaromaticum_A40_bc84__testmultiplegenomes.RAST.CDS.218 | -
Xanthosine hydrolase | H2O + xanthosine -> D-ribose + Xanthine | cytosol | 3.2.2.1 | Carnobacterium_maltaromaticum_A40_bc84__testmultiplegenomes.RAST.CDS.1490 or Carnobacterium_maltaromaticum_A40_bc84__testmultiplegenomes.RAST.CDS.1489 | -
Nucleoside triphosphate pyrophosphorylase (atp) | ATP + H2O -> AMP + H+ + Diphosphate | cytosol | 3.6.1.8, 3.6.1.9 | Carnobacterium_maltaromaticum_A40_bc84__testmultiplegenomes.RAST.CDS.561 | -
Nucleoside triphosphate pyrophosphorylase (utp) | H2O + UTP -> H+ + Diphosphate + UMP | cytosol | 3.6.1.8, 3.6.1.9 | Carnobacterium_maltaromaticum_A40_bc84__testmultiplegenomes.RAST.CDS.561 | -
UMP Kinase | ATP + UMP <-> ADP + UDP | cytosol | 2.7.4.14, 2.7.4.22, 2.7.4.4 | Carnobacterium_maltaromaticum_A40_bc84__testmultiplegenomes.RAST.CDS.2201 | -
Nucleoside Triphosphate Pyrophosphorylase (ITP) | H2O + ITP(3-) -> H+ + IMP + Diphosphate | cytosol | 3.6.1.-, 3.6.1.8, 3.6.1.9 | Carnobacterium_maltaromaticum_A40_bc84__testmultiplegenomes.RAST.CDS.2499 | -
Adenylosuccinate Synthase | L-aspartate + GTP + IMP -> N6-(1,2-Dicarboxyethyl)-AMP + GDP + 2 H+ + phosphate | cytosol | 6.3.4.4 | Carnobacterium_maltaromaticum_A40_bc84__testmultiplegenomes.RAST.CDS.30 or Carnobacterium_maltaromaticum_A40_bc84__testmultiplegenomes.RAST.CDS.31 or Carnobacterium_maltaromaticum_A40_bc84__testmultiplegenomes.RAST.CDS.32 | -
IMP Dehydrogenase | H2O + IMP + NAD+ -> H+ + NADH + Xanthosine 5-phosphate | cytosol | 1.1.1.205 | Carnobacterium_maltaromaticum_A40_bc84__testmultiplegenomes.RAST.CDS.232 or Carnobacterium_maltaromaticum_A40_bc84__testmultiplegenomes.RAST.CDS.233 | -
guanosine-3,5-bis(diphosphate) 3-diphosphatase | H2O + Guanosine 3,5-bis(diphosphate) -> GDP + Diphosphate | cytosol | 3.1.7.2 | Carnobacterium_maltaromaticum_A40_bc84__testmultiplegenomes.RAST.CDS.2060 | -
Ribonucleoside-Diphosphate Reductase (ADP) | ADP + Reduced thioredoxin -> dADP + H2O + Oxidized thioredoxin | cytosol | 1.17.4.1 | Carnobacterium_maltaromaticum_A40_bc84__testmultiplegenomes.RAST.CDS.3842 and Carnobacterium_maltaromaticum_A40_bc84__testmultiplegenomes.RAST.CDS.3841 and Carnobacterium_maltaromaticum_A40_bc84__testmultiplegenomes.RAST.CDS.3843 | -
Ribonucleoside-Diphosphate Reductase (GDP) | GDP + Reduced thioredoxin -> dGDP + H2O + Oxidized thioredoxin | cytosol | 1.17.4.1 | (Carnobacterium_maltaromaticum_A40_bc84__testmultiplegenomes.RAST.CDS.3842 and Carnobacterium_maltaromaticum_A40_bc84__testmultiplegenomes.RAST.CDS.3841 and Carnobacterium_maltaromaticum_A40_bc84__testmultiplegenomes.RAST.CDS.3843) or (Carnobacterium_maltaromaticum_A40_bc84__testmultiplegenomes.RAST.CDS.2518 or Carnobacterium_maltaromaticum_A40_bc84__testmultiplegenomes.RAST.CDS.2696) | -
Deoxyguanylate Kinase (dGMP:ATP) | ATP + dGMP <-> ADP + dGDP | cytosol | 2.7.4.12, 2.7.4.13, 2.7.4.8 | Carnobacterium_maltaromaticum_A40_bc84__testmultiplegenomes.RAST.CDS.1675 | -
Ribonucleoside-Diphosphate Reductase (UDP) | Reduced thioredoxin + UDP -> dUDP + H2O + Oxidized thioredoxin | cytosol | 1.17.4.1 | Carnobacterium_maltaromaticum_A40_bc84__testmultiplegenomes.RAST.CDS.3843 and Carnobacterium_maltaromaticum_A40_bc84__testmultiplegenomes.RAST.CDS.3842 and Carnobacterium_maltaromaticum_A40_bc84__testmultiplegenomes.RAST.CDS.3841 | -
ribonucleoside-triphosphate reductase (ATP) | ATP + Reduced thioredoxin -> dATP + H2O + Oxidized thioredoxin | cytosol | 1.17.4.2 | Carnobacterium_maltaromaticum_A40_bc84__testmultiplegenomes.RAST.CDS.1332 | -
ribonucleoside-triphosphate reductase (GTP) | GTP + Reduced thioredoxin -> dGTP + H2O + Oxidized thioredoxin | cytosol | 1.17.4.2 | Carnobacterium_maltaromaticum_A40_bc84__testmultiplegenomes.RAST.CDS.1332 | -
Nucleoside triphosphate pyrophosphorylase (dgtp) | dGTP + H2O -> dGMP + H+ + Diphosphate | cytosol | 3.6.1.-, 3.6.1.19, 3.6.1.9 | Carnobacterium_maltaromaticum_A40_bc84__testmultiplegenomes.RAST.CDS.561 | -
5-Nucleotidase (dGMP) | dGMP + H2O -> Deoxyguanosine + phosphate | cytosol | 3.1.3.5, 3.1.3.89 | (Carnobacterium_maltaromaticum_A40_bc84__testmultiplegenomes.RAST.CDS.219 or Carnobacterium_maltaromaticum_A40_bc84__testmultiplegenomes.RAST.CDS.4051 or Carnobacterium_maltaromaticum_A40_bc84__testmultiplegenomes.RAST.CDS.218) or (Carnobacterium_maltaromaticum_A40_bc84__testmultiplegenomes.RAST.CDS.3020 or Carnobacterium_maltaromaticum_A40_bc84__testmultiplegenomes.RAST.CDS.3019) | -
ATP:Deoxyguanosine 5-Phosphotransferase | ATP + Deoxyguanosine -> ADP + dGMP + H+ | cytosol | - | Carnobacterium_maltaromaticum_A40_bc84__testmultiplegenomes.RAST.CDS.2815 and Carnobacterium_maltaromaticum_A40_bc84__testmultiplegenomes.RAST.CDS.2815 | -
Nucleoside triphosphate tripolyhydrolase | dGTP + H2O -> Deoxyguanosine + triphosphate(5-) | cytosol | 3.1.5.1 | Carnobacterium_maltaromaticum_A40_bc84__testmultiplegenomes.RAST.CDS.3197 or Carnobacterium_maltaromaticum_A40_bc84__testmultiplegenomes.RAST.CDS.1230 or Carnobacterium_maltaromaticum_A40_bc84__testmultiplegenomes.RAST.CDS.1231 | -
adenylate kinase (Inorganic triphosphate) | AMP + triphosphate(5-) <-> ADP + Diphosphate | cytosol | 2.7.4.3 | Carnobacterium_maltaromaticum_A40_bc84__testmultiplegenomes.RAST.CDS.3904 or Carnobacterium_maltaromaticum_A40_bc84__testmultiplegenomes.RAST.CDS.3905 | -
ribonucleoside-triphosphate reductase (UTP) | Reduced thioredoxin + UTP -> dUTP + H2O + Oxidized thioredoxin | cytosol | 1.17.4.2 | Carnobacterium_maltaromaticum_A40_bc84__testmultiplegenomes.RAST.CDS.1332 | -
Thymidine Kinase (ATP:Thymidine) | ATP + Thymidine -> ADP + dTMP + H+ | cytosol | 2.7.1.145, 2.7.1.21 | Carnobacterium_maltaromaticum_A40_bc84__testmultiplegenomes.RAST.CDS.930 | -
Uridine hydrolase | H2O + Uridine -> D-ribose + uracil | cytosol | 3.2.2.3 | Carnobacterium_maltaromaticum_A40_bc84__testmultiplegenomes.RAST.CDS.1490 or Carnobacterium_maltaromaticum_A40_bc84__testmultiplegenomes.RAST.CDS.1489 | -
Deoxyadenosine Deaminase | 2-deoxyadenosine + H2O + H+ -> Deoxyinosine + Ammonium | cytosol | 3.5.4.4 | Carnobacterium_maltaromaticum_A40_bc84__testmultiplegenomes.RAST.CDS.379 or Carnobacterium_maltaromaticum_A40_bc84__testmultiplegenomes.RAST.CDS.378 or Carnobacterium_maltaromaticum_A40_bc84__testmultiplegenomes.RAST.CDS.380 | -
Deoxyadenosine Kinase | ATP + 2-deoxyadenosine -> ADP + dAMP(2-) + H+ | cytosol | 2.7.1.145, 2.7.1.74, 2.7.1.76 | Carnobacterium_maltaromaticum_A40_bc84__testmultiplegenomes.RAST.CDS.2815 and Carnobacterium_maltaromaticum_A40_bc84__testmultiplegenomes.RAST.CDS.2815 | -
5-Nucleotidase (dAMP) | dAMP(2-) + H2O -> 2-deoxyadenosine + phosphate | cytosol | 3.1.3.5, 3.1.3.89 | Carnobacterium_maltaromaticum_A40_bc84__testmultiplegenomes.RAST.CDS.218 or Carnobacterium_maltaromaticum_A40_bc84__testmultiplegenomes.RAST.CDS.219 or Carnobacterium_maltaromaticum_A40_bc84__testmultiplegenomes.RAST.CDS.4051 | -